One subsystem of 401472.3 (emmamglass/ProbioticsAndWomensHealth), a genome-scale metabolic model of Corynebacterium ureicelerivorans: 9 reactions and 13 genes.
The model file names no subsystems; reactions are grouped by the subsystem or pathway that their identifiers have in BiGG, VMH, KEGG or MetaCyc, so a group may be only a fragment of its pathway.
Gene identifiers with a prefix, such as cuv:CUREI_00910, appear to be sequence matches in KEGG and can belong to other species.

1. Acyl-Coa:1,2-Diacyl-Sn-Glycerol O-Acyltransferase, EC 2.3.1.20
   Triglyceride + CoA <=> 1,2-Diacyl-sn-glycerol + Acyl-CoA  (cytosol)
   Genes: cuv:CUREI_00910 or cuv:CUREI_10465 or gor:KTR9_0207

2. ATP:1,2-diacylglycerol 3-phosphotransferase, EC 2.7.1.107
   ATP + 1,2-Diacyl-sn-glycerol <=> ADP + H+ + 1,2-diacyl-sn-glycerol 3-phosphate  (cytosol)
   Genes: bcn:Bcen_1660 or csan:E3227_09540

3. Diacylglycerol Acylhydrolase, EC 3.1.1.3, 3.1.1.79
   H2O + 1,2-Diacyl-sn-glycerol <=> Glyceride + Carboxylic acid + H+  (cytosol)
   Genes: cii:CIMIT_10835

4. Triacylglycerol acylhydrolase, EC 3.1.1.3
   H2O + Triglyceride <=> 1,2-Diacyl-sn-glycerol + Fatty acid + H+  (cytosol)
   Genes: cii:CIMIT_10835

5. D-Glyceraldehyde:Nad+ Oxidoreductase, EC 1.2.1.3
   H2O + NAD + D-Glyceraldehyde => NADH + 2 H+ + Glycerate  (cytosol)
   Genes: sld:T261_0279

6. ATP:glycerol 3-phosphotransferase, EC 2.7.1.30
   Glycerol + ATP <=> ADP + H+ + Glycerol-3-phosphate  (cytosol)
   Genes: cii:CIMIT_11150

7. Sn-Glycerol-3-Phosphate Phosphohydrolase, EC 3.1.3.21
   Glycerol-3-phosphate + H2O => Glycerol + Phosphate  (cytosol)
   Genes: cuv:CUREI_05815 or gpo:GPOL_c25970 or sace:GIY23_11315

8. Glycerol:Nad+ 2-Oxidoreductase, EC 1.1.1.6
   NAD + Glycerol <=> Glycerone + NADH + H+  (cytosol)
   Genes: cuv:CUREI_05005

9. ATP:glycerone phosphotransferase, EC 2.7.1.29
   ATP + Glycerone <=> ADP + H+ + Glycerone-phosphate  (cytosol)
   Genes: cee:CENDO_00155

Subsystem: Glycerolipid metabolism